One subsystem of Model Exported from COBRA Toolbox (hongzhonglu/yeast_GEM_multi_omics_analysis), a genome-scale metabolic model of Saccharomyces cerevisiae S288C: 170 reactions and 25 genes (part 1 of 2).

- ATP + ethanolamine → ADP + H+ + O-phosphoethanolamine in the cytoplasm. ethanolamine kinase, encoded by EKI1 or CKI1.
- CTP + H+ + O-phosphoethanolamine → CDP-ethanolamine + diphosphate in the cytoplasm. phosphoethanolamine cytidyltransferase, encoded by ECT1.
- dihydroxyacetone phosphate + H+ + NADH → glycerol 3-phosphate + NAD in the cytoplasm. glycerol-3-phosphate dehydrogenase (NAD), encoded by GPD1 or GPD2.
- H2O + sn-glycero-3-phosphocholine → choline + glycerol 3-phosphate + H+ in the cytoplasm. glycerophosphodiester phosphodiesterase (glycerophosphocholine), encoded by GDE1.
- ATP + choline → ADP + choline phosphate + H+ in the cytoplasm. choline kinase, encoded by CKI1.
- H+ + NADPH + acylglycerone phosphate (16:0) → NADP(+) + 1-acyl-sn-glycerol 3-phosphate (16:0) in the cytoplasm. acyl dhap reductase (16:0), ER membrane, encoded by AYR1.
- H+ + NADPH + acylglycerone phosphate (16:1) → NADP(+) + 1-acyl-sn-glycerol 3-phosphate (16:1) in the cytoplasm. acyl dhap reductase (16:1), ER membrane, encoded by AYR1.
- H+ + NADPH + acylglycerone phosphate (18:0) → NADP(+) + 1-acyl-sn-glycerol 3-phosphate (18:0) in the cytoplasm. acyl dhap reductase (18:0), ER membrane, encoded by AYR1.
- H+ + NADPH + acylglycerone phosphate (18:1) → NADP(+) + 1-acyl-sn-glycerol 3-phosphate (18:1) in the cytoplasm. acyl dhap reductase (18:1), ER membrane, encoded by AYR1.
- H+ + acylglycerone phosphate (16:0) + NADPH → 1-acyl-sn-glycerol 3-phosphate (16:0) + NADP(+) in the cytoplasm. acyl dhap reductase (16:0), lipid particle, encoded by AYR1.
- H+ + acylglycerone phosphate (16:1) + NADPH → 1-acyl-sn-glycerol 3-phosphate (16:1) + NADP(+) in the cytoplasm. acyl dhap reductase (16:1), lipid particle, encoded by AYR1.
- H+ + acylglycerone phosphate (18:0) + NADPH → 1-acyl-sn-glycerol 3-phosphate (18:0) + NADP(+) in the cytoplasm. acyl dhap reductase (18:0), lipid particle, encoded by AYR1.
- H+ + acylglycerone phosphate (18:1) + NADPH → 1-acyl-sn-glycerol 3-phosphate (18:1) + NADP(+) in the cytoplasm. acyl dhap reductase (18:1), lipid particle, encoded by AYR1.
- H+ + phosphatidate (1-16:0, 2-16:1) + CTP ⇌ diphosphate + CDP-diacylglycerol (1-16:0, 2-16:1) in the cytoplasm. CDP-diacylglycerol synthase (1-16:0, 2-16:1), ER membrane, encoded by CDS1.
- CDP-diacylglycerol (1-16:0, 2-16:1) + L-serine → 2 H+ + CMP + phosphatidyl-L-serine (1-16:0, 2-16:1) in the cytoplasm. PS synthase (1-16:0, 2-16:1), ER membrane, encoded by CHO1. model.S(1281,1138) curated (PR #222)
- H+ + phosphatidate (1-16:1, 2-16:1) + CTP ⇌ diphosphate + CDP-diacylglycerol (1-16:1, 2-16:1) in the cytoplasm. CDP-diacylglycerol synthase (1-16:1, 2-16:1), ER membrane, encoded by CDS1.
- CDP-diacylglycerol (1-16:1, 2-16:1) + L-serine → 2 H+ + CMP + phosphatidyl-L-serine (1-16:1, 2-16:1) in the cytoplasm. PS synthase (1-16:1, 2-16:1), ER membrane, encoded by CHO1. model.S(1281,1139) curated (PR #222)
- H+ + phosphatidate (1-18:0, 2-16:1) + CTP ⇌ diphosphate + CDP-diacylglycerol (1-18:0, 2-16:1) in the cytoplasm. CDP-diacylglycerol synthase (1-18:0, 2-16:1), ER membrane, encoded by CDS1.
- CDP-diacylglycerol (1-18:0, 2-16:1) + L-serine → 2 H+ + CMP + phosphatidyl-L-serine (1-18:0, 2-16:1) in the cytoplasm. PS synthase (1-18:0, 2-16:1), ER membrane, encoded by CHO1. model.S(1281,1140) curated (PR #222)
- H+ + phosphatidate (1-16:0, 2-18:1) + CTP ⇌ diphosphate + CDP-diacylglycerol (1-16:0, 2-18:1) in the cytoplasm. CDP-diacylglycerol synthase (1-16:0, 2-18:1), ER membrane, encoded by CDS1.
- CDP-diacylglycerol (1-16:0, 2-18:1) + L-serine → 2 H+ + CMP + phosphatidyl-L-serine (1-16:0, 2-18:1) in the cytoplasm. PS synthase (1-16:0, 2-18:1), ER membrane, encoded by CHO1. model.S(1281,1142) curated (PR #222)
- H+ + phosphatidate (1-18:0, 2-18:1) + CTP ⇌ diphosphate + CDP-diacylglycerol (1-18:0, 2-18:1) in the cytoplasm. CDP-diacylglycerol synthase (1-18:0, 2-18:1), ER membrane, encoded by CDS1.
- CDP-diacylglycerol (1-18:0, 2-18:1) + L-serine → 2 H+ + CMP + phosphatidyl-L-serine (1-18:0, 2-18:1) in the cytoplasm. PS synthase (1-18:0, 2-18:1), ER membrane, encoded by CHO1. model.S(1281,1144) curated (PR #222)
- H+ + phosphatidate (1-18:1, 2-18:1) + CTP ⇌ diphosphate + CDP-diacylglycerol (1-18:1, 2-18:1) in the cytoplasm. CDP-diacylglycerol synthase (1-18:1, 2-18:1), ER membrane, encoded by CDS1.
- CDP-diacylglycerol (1-18:1, 2-18:1) + L-serine → 2 H+ + CMP + phosphatidyl-L-serine (1-18:1, 2-18:1) in the cytoplasm. PS synthase (1-18:1, 2-18:1), ER membrane, encoded by CHO1. model.S(1281,1145) curated (PR #222)
- CTP + H+ + phosphatidate (1-18:0, 2-16:1) ⇌ diphosphate + CDP-diacylglycerol (1-18:0, 2-16:1) in the cytoplasm. CDP-diacylglycerol synthase (1-18:0, 2-16:1), mitochondrial membrane, encoded by CDS1.
- CDP-diacylglycerol (1-18:0, 2-16:1) + phosphatidylglycerol (1-16:0, 2-16:1) → 2 H+ + CMP + cardiolipin (1-18:0, 2-16:1, 3-16:0, 4-16:1) in the cytoplasm. CL synthase (1-18:0, 2-16:1, 3-16:0, 4-16:1), mitochondrial membrane, encoded by CRD1. model.S(1588,1252) curated (PR #222)
- H2O + cardiolipin (1-18:0, 2-16:1, 3-16:0, 4-16:1) → H+ + monolysocardiolipin (2-16:1, 3-16:0, 4-16:1) + stearate in the cytoplasm. CL (1-18:0, 2-16:1, 3-16:0, 4-16:1) phospholipase (1-position), mitochondrial membrane, encoded by CLD1.
- H2O + cardiolipin (1-18:0, 2-16:1, 3-16:0, 4-16:1) → H+ + palmitate + monolysocardiolipin (1-18:0, 2-16:1, 4-16:1) in the cytoplasm. CL (1-18:0, 2-16:1, 3-16:0, 4-16:1) phospholipase (3-position), mitochondrial membrane, encoded by CLD1.
- monolysocardiolipin (1-18:0, 2-16:1, 4-16:1) + phosphatidylcholine (1-18:1, 2-18:1) ⇌ cardiolipin (1-18:0, 2-16:1, 3-18:1, 4-16:1) + 1-acylglycerophosphocholine (18:1) in the cytoplasm. MLCL (1-18:0, 2-16:1, 4-16:1):PC (1-18:1, 2-18:1) acyltransferase, mitochondrial membrane, encoded by TAZ1.
- H2O + cardiolipin (1-18:0, 2-16:1, 3-18:1, 4-16:1) → H+ + monolysocardiolipin (2-16:1, 3-18:1, 4-16:1) + stearate in the cytoplasm. CL (1-18:0, 2-16:1, 3-18:1, 4-16:1) phospholipase (1-position), mitochondrial membrane, encoded by CLD1.
- monolysocardiolipin (2-18:1, 3-18:0, 4-16:1) + phosphatidylcholine (1-18:1, 2-16:1) ⇌ cardiolipin (1-16:1, 2-18:1, 3-18:0, 4-16:1) + 1-acylglycerophosphocholine (18:1) in the cytoplasm. MLCL (2-18:1, 3-18:0, 4-16:1):PC (1-18:1, 2-16:1) acyltransferase, mitochondrial membrane, encoded by TAZ1.
- H2O + cardiolipin (1-16:1, 2-18:1, 3-18:0, 4-16:1) → H+ + stearate + monolysocardiolipin (1-16:1, 2-18:1, 4-16:1) in the cytoplasm. CL (1-16:1, 2-18:1, 3-18:0, 4-16:1) phospholipase (3-position), mitochondrial membrane, encoded by CLD1.
- monolysocardiolipin (1-16:1, 2-18:1, 4-16:1) + phosphatidylcholine (1-16:1, 2-18:1) ⇌ cardiolipin (1-16:1, 2-18:1, 3-18:1, 4-16:1) + 1-acylglycerophosphocholine (16:1) in the cytoplasm. MLCL (1-16:1, 2-18:1, 4-16:1):PC (1-16:1, 2-18:1) acyltransferase, mitochondrial membrane, encoded by TAZ1.
- monolysocardiolipin (2-16:1, 3-16:1, 4-16:1) + phosphatidylcholine (1-16:1, 2-16:1) ⇌ cardiolipin (1-16:1, 2-16:1, 3-16:1, 4-16:1) + 1-acylglycerophosphocholine (16:1) in the cytoplasm. MLCL (2-16:1, 3-16:1, 4-16:1):PC (1-16:1, 2-16:1) acyltransferase, mitochondrial membrane, encoded by TAZ1.
- monolysocardiolipin (1-16:1, 2-16:1, 4-16:1) + phosphatidylcholine (1-18:1, 2-16:1) ⇌ cardiolipin (1-16:1, 2-16:1, 3-16:1, 4-16:1) + 1-acylglycerophosphocholine (18:1) in the cytoplasm. MLCL (1-16:1, 2-16:1, 4-16:1):PC (1-18:1, 2-16:1) acyltransferase, mitochondrial membrane, encoded by TAZ1.
- monolysocardiolipin (1-16:1, 2-16:1, 4-16:1) + phosphatidylcholine (1-18:1, 2-18:1) ⇌ cardiolipin (1-16:1, 2-16:1, 3-18:1, 4-16:1) + 1-acylglycerophosphocholine (18:1) in the cytoplasm. MLCL (1-16:1, 2-16:1, 4-16:1):PC (1-18:1, 2-18:1) acyltransferase, mitochondrial membrane, encoded by TAZ1.
- 1-acylglycerophosphocholine (18:1) + palmitoleoyl-CoA(4-) → phosphatidylcholine (1-18:1, 2-16:1) + coenzyme A in the cytoplasm. lysoPC acyltransferase (1-18:1, 2-16:1), mitochondrial membrane, no gene assigned.
- 1-acylglycerophosphocholine (18:1) + oleoyl-CoA → phosphatidylcholine (1-18:1, 2-18:1) + coenzyme A in the cytoplasm. lysoPC acyltransferase (1-18:1, 2-18:1), mitochondrial membrane, no gene assigned.
- monolysocardiolipin (1-18:1, 2-16:1, 4-16:1) + phosphatidylcholine (1-16:1, 2-16:1) ⇌ cardiolipin (1-18:1, 2-16:1, 3-16:1, 4-16:1) + 1-acylglycerophosphocholine (16:1) in the cytoplasm. MLCL (1-18:1, 2-16:1, 4-16:1):PC (1-16:1, 2-16:1) acyltransferase, mitochondrial membrane, encoded by TAZ1.
- monolysocardiolipin (1-16:0, 2-18:1, 4-16:1) + phosphatidylcholine (1-16:1, 2-16:1) ⇌ cardiolipin (1-16:0, 2-18:1, 3-16:1, 4-16:1) + 1-acylglycerophosphocholine (16:1) in the cytoplasm. MLCL (1-16:0, 2-18:1, 4-16:1):PC (1-16:1, 2-16:1) acyltransferase, mitochondrial membrane, encoded by TAZ1.
- H2O + cardiolipin (1-16:0, 2-18:1, 3-16:1, 4-16:1) → H+ + palmitate + monolysocardiolipin (2-18:1, 3-16:1, 4-16:1) in the cytoplasm. CL (1-16:0, 2-18:1, 3-16:1, 4-16:1) phospholipase (1-position), mitochondrial membrane, encoded by CLD1.
- 1-acylglycerophosphocholine (16:1) + palmitoleoyl-CoA(4-) → phosphatidylcholine (1-16:1, 2-16:1) + coenzyme A in the cytoplasm. lysoPC acyltransferase (1-16:1, 2-16:1), mitochondrial membrane, no gene assigned.
- 1-acylglycerophosphocholine (16:1) + oleoyl-CoA → phosphatidylcholine (1-16:1, 2-18:1) + coenzyme A in the cytoplasm. lysoPC acyltransferase (1-16:1, 2-18:1), mitochondrial membrane, no gene assigned.
- CTP + H+ + phosphatidate (1-16:0, 2-18:1) ⇌ diphosphate + CDP-diacylglycerol (1-16:0, 2-18:1) in the cytoplasm. CDP-diacylglycerol synthase (1-16:0, 2-18:1), mitochondrial membrane, encoded by CDS1.
- CDP-diacylglycerol (1-16:0, 2-18:1) + glycerol 3-phosphate → CMP + 3-(3-sn-phosphatidyl)-sn-glycerol 1-phosphate (1-16:0, 2-18:1) in the cytoplasm. phosphatidylglycerolphosphate synthase (1-16:0, 2-18:1), mitochondrial membrane, encoded by PGS1. model.S(1588,1232) curated (PR #222)
- 3-(3-sn-phosphatidyl)-sn-glycerol 1-phosphate (1-16:0, 2-18:1) + H2O → 2 H+ + phosphate + phosphatidylglycerol (1-16:0, 2-18:1) in the cytoplasm. PGP phosphatase (1-16:0, 2-18:1), mitochondrial membrane, encoded by GEP4. model.S(1588,1238) curated (PR #222)
- CDP-diacylglycerol (1-16:1, 2-18:1) + phosphatidylglycerol (1-16:0, 2-18:1) → 2 H+ + CMP + cardiolipin (1-16:1, 2-18:1, 3-16:0, 4-18:1) in the cytoplasm. CL synthase (1-16:1, 2-18:1, 3-16:0, 4-18:1), mitochondrial membrane, encoded by CRD1. model.S(1588,1274) curated (PR #222)
- H2O + cardiolipin (1-16:1, 2-18:1, 3-16:0, 4-18:1) → H+ + palmitate + monolysocardiolipin (1-16:1, 2-18:1, 4-18:1) in the cytoplasm. CL (1-16:1, 2-18:1, 3-16:0, 4-18:1) phospholipase (3-position), mitochondrial membrane, encoded by CLD1.
- monolysocardiolipin (1-16:1, 2-18:1, 4-18:1) + phosphatidylcholine (1-18:0, 2-18:1) ⇌ 1-acylglycerophosphocholine (18:0) + cardiolipin (1-16:1, 2-18:1, 3-18:1, 4-18:1) in the cytoplasm. MLCL (1-16:1, 2-18:1, 4-18:1):PC (1-18:0, 2-18:1) acyltransferase, mitochondrial membrane, encoded by TAZ1.
- monolysocardiolipin (2-16:1, 3-16:1, 4-18:1) + phosphatidylcholine (1-18:0, 2-16:1) ⇌ cardiolipin (1-16:1, 2-16:1, 3-16:1, 4-18:1) + 1-acylglycerophosphocholine (18:0) in the cytoplasm. MLCL (2-16:1, 3-16:1, 4-18:1):PC (1-18:0, 2-16:1) acyltransferase, mitochondrial membrane, encoded by TAZ1.
- monolysocardiolipin (1-18:1, 2-16:1, 4-18:1) + phosphatidylcholine (1-18:0, 2-16:1) ⇌ cardiolipin (1-18:1, 2-16:1, 3-16:1, 4-18:1) + 1-acylglycerophosphocholine (18:0) in the cytoplasm. MLCL (1-18:1, 2-16:1, 4-18:1):PC (1-18:0, 2-16:1) acyltransferase, mitochondrial membrane, encoded by TAZ1.
- 1-acylglycerophosphocholine (18:0) + palmitoleoyl-CoA(4-) → phosphatidylcholine (1-18:0, 2-16:1) + coenzyme A in the cytoplasm. lysoPC acyltransferase (1-18:0, 2-16:1), mitochondrial membrane, no gene assigned.
- 1-acylglycerophosphocholine (18:0) + oleoyl-CoA → phosphatidylcholine (1-18:0, 2-18:1) + coenzyme A in the cytoplasm. lysoPC acyltransferase (1-18:0, 2-18:1), mitochondrial membrane, no gene assigned.
- H2O + phosphatidylglycerol (1-16:0, 2-18:1) → 2 H+ + glycerol 3-phosphate + diglyceride (1-16:0, 2-18:1) in the cytoplasm. PG phospholipase C (1-16:0, 2-18:1), mitochondrial membrane, encoded by PGC1. model.S(1588,1776) curated (PR #222)
- CDP-diacylglycerol (1-18:1, 2-16:1) + glycerol 3-phosphate → CMP + 3-(3-sn-phosphatidyl)-sn-glycerol 1-phosphate (1-18:1, 2-16:1) in the cytoplasm. phosphatidylglycerolphosphate synthase (1-18:1, 2-16:1), mitochondrial membrane, encoded by PGS1. model.S(1588,1231) curated (PR #222)
- 3-(3-sn-phosphatidyl)-sn-glycerol 1-phosphate (1-18:1, 2-16:1) + H2O → 2 H+ + phosphate + phosphatidylglycerol (1-18:1, 2-16:1) in the cytoplasm. PGP phosphatase (1-18:1, 2-16:1), mitochondrial membrane, encoded by GEP4. model.S(1588,1237) curated (PR #222)
- H2O + phosphatidylglycerol (1-18:1, 2-16:1) → 2 H+ + glycerol 3-phosphate + diglyceride (1-18:1, 2-16:1) in the cytoplasm. PG phospholipase C (1-18:1, 2-16:1), mitochondrial membrane, encoded by PGC1. model.S(1588,1775) curated (PR #222)
- CDP-diacylglycerol (1-18:1, 2-16:1) + L-serine → 2 H+ + CMP + phosphatidyl-L-serine (1-18:1, 2-16:1) in the cytoplasm. PS synthase (1-18:1, 2-16:1), ER membrane, encoded by CHO1. model.S(1281,1141) curated (PR #222)
- CDP-diacylglycerol (1-16:1, 2-18:1) + L-serine → 2 H+ + CMP + phosphatidyl-L-serine (1-16:1, 2-18:1) in the cytoplasm. PS synthase (1-16:1, 2-18:1), ER membrane, encoded by CHO1. model.S(1281,1143) curated (PR #222)
- phosphatidyl-L-serine (1-16:0, 2-16:1) → carbon dioxide + phosphatidylethanolamine (1-16:0, 2-16:1) in the cytoplasm. PS decarboxylase (1-16:0, 2-16:1), mitochondrial membrane, encoded by PSD1. model.S(1588,1156) curated (PR #222)
- phosphatidyl-L-serine (1-16:1, 2-16:1) → carbon dioxide + phosphatidylethanolamine (1-16:1, 2-16:1) in the cytoplasm. PS decarboxylase (1-16:1, 2-16:1), mitochondrial membrane, encoded by PSD1. model.S(1588,1157) curated (PR #222)
- phosphatidyl-L-serine (1-18:0, 2-16:1) → carbon dioxide + phosphatidylethanolamine (1-18:0, 2-16:1) in the cytoplasm. PS decarboxylase (1-18:0, 2-16:1), mitochondrial membrane, encoded by PSD1. model.S(1588,1158) curated (PR #222)
- phosphatidyl-L-serine (1-18:1, 2-16:1) → carbon dioxide + phosphatidylethanolamine (1-18:1, 2-16:1) in the cytoplasm. PS decarboxylase (1-18:1, 2-16:1), mitochondrial membrane, encoded by PSD1. model.S(1588,1159) curated (PR #222)
- phosphatidyl-L-serine (1-16:0, 2-18:1) → carbon dioxide + phosphatidylethanolamine (1-16:0, 2-18:1) in the cytoplasm. PS decarboxylase (1-16:0, 2-18:1), mitochondrial membrane, encoded by PSD1. model.S(1588,1160) curated (PR #222)
- phosphatidyl-L-serine (1-16:1, 2-18:1) → carbon dioxide + phosphatidylethanolamine (1-16:1, 2-18:1) in the cytoplasm. PS decarboxylase (1-16:1, 2-18:1), mitochondrial membrane, encoded by PSD1. model.S(1588,1161) curated (PR #222)
- phosphatidyl-L-serine (1-18:0, 2-18:1) → carbon dioxide + phosphatidylethanolamine (1-18:0, 2-18:1) in the cytoplasm. PS decarboxylase (1-18:0, 2-18:1), mitochondrial membrane, encoded by PSD1. model.S(1588,1162) curated (PR #222)
- phosphatidyl-L-serine (1-18:1, 2-18:1) → carbon dioxide + phosphatidylethanolamine (1-18:1, 2-18:1) in the cytoplasm. PS decarboxylase (1-18:1, 2-18:1), mitochondrial membrane, encoded by PSD1. model.S(1588,1163) curated (PR #222)
- phosphatidyl-L-serine (1-16:0, 2-16:1) → carbon dioxide + phosphatidylethanolamine (1-16:0, 2-16:1) in the cytoplasm. PS decarboxylase (1-16:0, 2-16:1), Golgi membrane, encoded by PSD2. model.S(1640,1164) curated (PR #222)
- phosphatidyl-L-serine (1-16:1, 2-16:1) → carbon dioxide + phosphatidylethanolamine (1-16:1, 2-16:1) in the cytoplasm. PS decarboxylase (1-16:1, 2-16:1), Golgi membrane, encoded by PSD2. model.S(1640,1165) curated (PR #222)
- phosphatidyl-L-serine (1-18:0, 2-16:1) → carbon dioxide + phosphatidylethanolamine (1-18:0, 2-16:1) in the cytoplasm. PS decarboxylase (1-18:0, 2-16:1), Golgi membrane, encoded by PSD2. model.S(1640,1166) curated (PR #222)
- phosphatidyl-L-serine (1-18:1, 2-16:1) → carbon dioxide + phosphatidylethanolamine (1-18:1, 2-16:1) in the cytoplasm. PS decarboxylase (1-18:1, 2-16:1), Golgi membrane, encoded by PSD2. model.S(1640,1167) curated (PR #222)
- phosphatidyl-L-serine (1-16:0, 2-18:1) → carbon dioxide + phosphatidylethanolamine (1-16:0, 2-18:1) in the cytoplasm. PS decarboxylase (1-16:0, 2-18:1), Golgi membrane, encoded by PSD2. model.S(1640,1168) curated (PR #222)
- phosphatidyl-L-serine (1-16:1, 2-18:1) → carbon dioxide + phosphatidylethanolamine (1-16:1, 2-18:1) in the cytoplasm. PS decarboxylase (1-16:1, 2-18:1), Golgi membrane, encoded by PSD2. model.S(1640,1169) curated (PR #222)
- phosphatidyl-L-serine (1-18:0, 2-18:1) → carbon dioxide + phosphatidylethanolamine (1-18:0, 2-18:1) in the cytoplasm. PS decarboxylase (1-18:0, 2-18:1), Golgi membrane, encoded by PSD2. model.S(1640,1170) curated (PR #222)
- phosphatidyl-L-serine (1-18:1, 2-18:1) → carbon dioxide + phosphatidylethanolamine (1-18:1, 2-18:1) in the cytoplasm. PS decarboxylase (1-18:1, 2-18:1), Golgi membrane, encoded by PSD2. model.S(1640,1171) curated (PR #222)
- phosphatidyl-L-serine (1-16:0, 2-16:1) → carbon dioxide + phosphatidylethanolamine (1-16:0, 2-16:1) in the cytoplasm. PS decarboxylase (1-16:0, 2-16:1), vacuolar membrane, encoded by PSD2. model.S(1658,1172) curated (PR #222)
- phosphatidyl-L-serine (1-16:1, 2-16:1) → carbon dioxide + phosphatidylethanolamine (1-16:1, 2-16:1) in the cytoplasm. PS decarboxylase (1-16:1, 2-16:1), vacuolar membrane, encoded by PSD2. model.S(1658,1173) curated (PR #222)
- phosphatidyl-L-serine (1-18:0, 2-16:1) → carbon dioxide + phosphatidylethanolamine (1-18:0, 2-16:1) in the cytoplasm. PS decarboxylase (1-18:0, 2-16:1), vacuolar membrane, encoded by PSD2. model.S(1658,1174) curated (PR #222)
- phosphatidyl-L-serine (1-18:1, 2-16:1) → carbon dioxide + phosphatidylethanolamine (1-18:1, 2-16:1) in the cytoplasm. PS decarboxylase (1-18:1, 2-16:1), vacuolar membrane, encoded by PSD2. model.S(1658,1175) curated (PR #222)
- phosphatidyl-L-serine (1-16:0, 2-18:1) → carbon dioxide + phosphatidylethanolamine (1-16:0, 2-18:1) in the cytoplasm. PS decarboxylase (1-16:0, 2-18:1), vacuolar membrane, encoded by PSD2. model.S(1658,1176) curated (PR #222)
- phosphatidyl-L-serine (1-16:1, 2-18:1) → carbon dioxide + phosphatidylethanolamine (1-16:1, 2-18:1) in the cytoplasm. PS decarboxylase (1-16:1, 2-18:1), vacuolar membrane, encoded by PSD2. model.S(1658,1177) curated (PR #222)
- phosphatidyl-L-serine (1-18:0, 2-18:1) → carbon dioxide + phosphatidylethanolamine (1-18:0, 2-18:1) in the cytoplasm. PS decarboxylase (1-18:0, 2-18:1), vacuolar membrane, encoded by PSD2. model.S(1658,1178) curated (PR #222)
- phosphatidyl-L-serine (1-18:1, 2-18:1) → carbon dioxide + phosphatidylethanolamine (1-18:1, 2-18:1) in the cytoplasm. PS decarboxylase (1-18:1, 2-18:1), vacuolar membrane, encoded by PSD2. model.S(1658,1179) curated (PR #222)
- phosphatidylethanolamine (1-16:0, 2-16:1) + S-adenosyl-L-methionine → H+ + S-adenosyl-L-homocysteine + phosphatidyl-N-methylethanolamine (1-16:0, 2-16:1) in the cytoplasm. PE methyltransferase (1-16:0, 2-16:1), ER membrane, encoded by CHO2 or OPI3.
- S-adenosyl-L-methionine + phosphatidyl-N-methylethanolamine (1-16:0, 2-16:1) → H+ + S-adenosyl-L-homocysteine + phosphatidyl-N,N-dimethylethanolamine (1-16:0, 2-16:1) in the cytoplasm. phosphatidyl-N-methylethanolamine methyltransferase (1-16:0, 2-16:1), ER membrane, encoded by OPI3.

Subsystem: Glycerophospholipid metabolism